Path2Models BMID000000140372: Chlorocyclohexane and chlorobenzene degradation
Organism: Cryptococcus neoformans var. neoformans serotype D (strain JEC21 / ATCC MYA-565)
2 reactions and 1 gene.
The model assigns no subsystems; reactions are grouped by the KEGG pathway of their KEGG reaction, so a group may be only a fragment of its pathway. Arrows are two-way because the pipeline did not curate directions.

1. 4-carboxymethylenebut-2-en-4-olide lactonohydrolase, EC 3.1.1.45
   H2O + 2,5-dichloro-trans-dienelactone <-> H(+) + 2,5-dichloro-4-oxohex-2-enedioate(2-)  (intracellular)
   Genes: CNA06410

2. R05511, EC 3.1.1.45
   H2O + cis-2-chloro-4-carboxylatomethylenebut-2-en-1,4-olide <-> H(+) + 2-chloromaleylacetate  (intracellular)
   Genes: CNA06410